UDP-N-acetyl-D-galactosamine biosynthesis II in Bacteroides fragilis YCH46
Subsystem of Generated by homology with MetaCyc database (JunGeng/Microbiota-D3), a genome-scale metabolic model of Bacteroides fragilis YCH46. It holds 4 reactions and 7 genes.

1. glucosamine 6-phosphate isomerase;glucosamine-6-phosphate deaminase (GLUCOSAMINE-6-P-DEAMIN-RXN), EC 3.5.99.6
   alpha-D-glucosamine 6-phosphate + H2O <-> ammonium + beta-D-fructofuranose 6-phosphate  (system)
   Genes: YP_098268.1 or YP_100395.1
   Rhea 12175; KEGG R00765

2. phosphohexose isomerase;phosphoglucose isomerase;glucose-6-phosphate isomerase;Glucose-6-phosphate isomerase;glucose 6-phosphate isomerase (PGLUCISOM-RXN), EC 5.3.1.9
   D-glucose-6-phosphate <-> beta-D-fructofuranose 6-phosphate  (system)
   Genes: YP_101088.1
   Rhea 11819; KEGG R00771

3. glucokinase;alpha-D-glucopyranose 6-kinase;ATP:D-glucose 6-phosphotransferase;hexokinase (GLUCOKIN-RXN), EC 2.7.1.1, 2.7.1.2
   ATP + D-Glucose -> ADP + D-glucose-6-phosphate + H+  (system)
   Genes: YP_098986.1 or YP_099032.1 or YP_099806.1
   Rhea 17825; KEGG R01786, R00299

4. UDP-N-acetylglucosamine C4-epimerase;UDP-N-acetylgalactosamine 4-epimerase;UDP-N-acetylglucosamine 4-epimerase;UDP-N-acetylglucosamine 4'-epimerase;UDP-N-acetyl-glucosamine 4-epimerase (UDP-N-ACETYLGLUCOSAMINE-4-EPIMERASE-RXN), EC 5.1.3.7
   UDP-N-acetyl-alpha-D-glucosamine <-> UDP-N-acetyl-alpha-D-galactosamine  (system)
   Genes: YP_099876.1
   Rhea 20520; KEGG R00418

Genes: YP_098268.1, YP_100395.1, YP_098986.1, YP_099032.1, YP_099806.1, YP_099876.1, YP_101088.1